Cardiolipin Biosynthesis CL(18:4(6Z,9Z,12Z,15Z)/20:5(5Z,8Z,11Z,14Z,17Z)/18:2(9Z,12Z)/14:0) (SMP0298396)

Organism: Mus musculus
Category: Metabolite Pathway / Metabolic

Summary:
Cardiolipin (CL) is an important component of the inner mitochondrial membrane where it constitutes about 20% of the total lipid composition. It is essential for the optimal function of numerous enzymes that are involved in mitochondrial energy metabolism (Wikipedia). Cardiolipin biosynthesis occurs mainly in the mitochondria, but there also exists an alternative synthesis route for CDP-diacylglycerol that takes place in the endoplasmic reticulum. This second route may supplement this pathway. All membrane-localized enzymes are coloured dark green in the image. First, dihydroxyacetone phosphate (or glycerone phosphate) from glycolysis is used by the cytosolic enzyme glycerol-3-phosphate dehydrogenase [NAD(+)] to synthesize sn-glycerol 3-phosphate. Second, the mitochondrial outer membrane enzyme glycerol-3-phosphate acyltransferase esterifies an acyl-group to the sn-1 position of sn-glycerol 3-phosphate to form 1-acyl-sn-glycerol 3-phosphate (lysophosphatidic acid or LPA). Third, the enzyme 1-acyl-sn-glycerol-3-phosphate acyltransferase converts LPA into phosphatidic acid (PA or 1,2-diacyl-sn-glycerol 3-phosphate) by esterifying an acyl-group to the sn-2 position of the glycerol backbone. PA is then transferred to the inner mitochondrial membrane to continue cardiolipin synthesis. Fourth, magnesium-dependent phosphatidate cytidylyltransferase catalyzes the conversion of PA into CDP-diacylglycerol. Fifth, CDP-diacylglycerol--glycerol-3-phosphate 3-phosphatidyltransferase synthesizes phosphatidylglycerophosphate (PGP). Sixth, phosphatidylglycerophosphatase and protein-tyrosine phosphatase dephosphorylates PGP to form phosphatidylglycerol (PG). Last, cardiolipin synthase catalyzes the synthesis of cardiolipin by transferring a phosphatidyl group from a second CDP-diacylglycerol to PG. It requires a divalent metal cation cofactor.

Proteins:
Glycerol-3-phosphate dehydrogenase [NAD(+)], cytoplasmic (Gpd1, P13707); Glycerol-3-phosphate dehydrogenase [NAD(+)], cytoplasmic (Gpd1, Q5DTS5); 1-Acyl-sn-glycerol-3-phosphate acyltransferase epsilon (Agpat5, Q9D1E8); 1-acyl-sn-glycerol-3-phosphate acyltransferase epsilon (Agpat5, Q8CGN6); Phosphatidate cytidylyltransferase 2 (Cds2, Q99L43); Phosphatidate cytidylyltransferase 2 (Cds2, Q6NSU1); CDP-diacylglycerol--glycerol-3-phosphate 3-phosphatidyltransferase, mitochondrial (Pgs1, Q8BHF7); CDP-diacylglycerol--glycerol-3-phosphate 3-phosphatidyltransferase, mitochondrial (Pgs1, Q8R4R7); Phosphatidylglycerophosphatase and protein-tyrosine phosphatase 1 (Ptpmt1, Q66GT5); Phosphatidylglycerophosphatase and protein-tyrosine phosphatase 1 (Ptpmt1, Q9D622); Glycerol-3-phosphate acyltransferase; Cardiolipin synthase

Genes in the diagram:
Gpam, Crls1

Metabolites:
Coenzyme A; Cytidine monophosphate; Cytidine triphosphate; Dihydroxyacetone phosphate; Eicosapentaenoyl-CoA; Glycerol 3-phosphate; Hydrogen Ion; LysoPA(18:4(6Z,9Z,12Z,15Z)/0:0); NAD; NADH; PA(18:4(6Z,9Z,12Z,15Z)/20:5(5Z,8Z,11Z,14Z,17Z)); PG(16:0/16:0); Phosphate; Pyrophosphate; Stearidonoyl-CoA; Water

Reactions among these elements:
1. Dihydroxyacetone phosphate + NADH => Glycerol 3-phosphate + NAD; catalyst: Glycerol-3-phosphate dehydrogenase [NAD(+)], cytoplasmic (Gpd1)
2. Stearidonoyl-CoA + Glycerol 3-phosphate => Coenzyme A + LysoPA(18:4(6Z,9Z,12Z,15Z)/0:0); catalyst: Glycerol-3-phosphate acyltransferase (Gpam)
3. LysoPA(18:4(6Z,9Z,12Z,15Z)/0:0) + Eicosapentaenoyl-CoA => Coenzyme A + PA(18:4(6Z,9Z,12Z,15Z)/20:5(5Z,8Z,11Z,14Z,17Z)); catalyst: 1-Acyl-sn-glycerol-3-phosphate acyltransferase epsilon

References:
PMID 3027100, PMID 3755721, PMID 3015943, PMID 1721057, PMID 16682971, PMID 16141072